Generated by homology with MetaCyc database (JunGeng/Microbiota-D3): L-arginine biosynthesis II (acetyl cycle)
Organism: Ruminococcus champanellensis 18P13 = JCM 17042
5 reactions and 7 genes.

1. acetylornithine aminotransferase;acetylornithine transaminase;N-acetylornithine aminotransferase, EC 2.6.1.11
   2-oxoglutarate + N-acetyl-L-ornithine ⇌ N-acetyl-L-glutamate 5-semialdehyde + L-glutamate  (system)
   Genes: RUM_RS11415

2. carbamoyl phosphate synthase;carbamoyl-phosphate synthetase;carbamoyl phosphate synthetase;glutamine-dependent carbamoyl-phosphate synthase;carbamoyl-phosphate synthase (glutamine-hydrolysing), EC 6.3.5.5
   2 ATP + L-glutamine + hydrogencarbonate + H2O → 2 ADP + carbamoyl phosphate + L-glutamate + 2 H+ + phosphate  (system)
   Genes: pyrB or RUM_RS09090 or carB

3. L-ornithine carbamoyltransferase;ornithine carbamoyltransferase, catabolic, EC 2.1.3.3
   carbamoyl phosphate + L-ornithine ⇌ L-citrulline + H+ + phosphate  (system)
   Genes: argF

4. arginosuccinate synthetase;argininosuccinate synthase, EC 6.3.4.5
   ATP + L-aspartate + L-citrulline → AMP + L-arginino-succinate + diphosphate + H+  (system)
   Genes: RUM_RS11380

5. argininosuccinate lyase;argininosuccinase, EC 4.3.2.1
   L-arginino-succinate ⇌ L-arginine + fumarate  (system)
   Genes: argH